# Cardiolipin Biosynthesis CL(22:5(4Z,7Z,10Z,13Z,16Z)/22:5(4Z,7Z,10Z,13Z,16Z)/22:6(4Z,7Z,10Z,13Z,16Z,19Z)/20:4(5Z,8Z,11Z,14Z)) (SMP0080189, PW081205)

Organism: Bos taurus
Category: Metabolic

## Summary
Cardiolipin (CL) is an important component of the inner mitochondrial membrane where it constitutes about 20% of the total lipid composition. It is essential for the optimal function of numerous enzymes that are involved in mitochondrial energy metabolism. (Wikipedia) Cardiolipin biosynthesis occurs mainly in the mitochondria, but there also exists an alternative synthesis route for CDP-diacylglycerol that takes place in the endoplasmic reticulum. This second route may supplement this pathway. All membrane-localized enzymes are coloured dark green in the image. First, dihydroxyacetone phosphate (or glycerone phosphate) from glycolysis is used by the cytosolic enzyme glycerol-3-phosphate dehydrogenase [NAD(+)] to synthesize sn-glycerol 3-phosphate. Second, the mitochondrial outer membrane enzyme glycerol-3-phosphate acyltransferase esterifies an acyl-group to the sn-1 position of sn-glycerol 3-phosphate to form 1-acyl-sn-glycerol 3-phosphate (lysophosphatidic acid or LPA). Third, the enzyme 1-acyl-sn-glycerol-3-phosphate acyltransferase converts LPA into phosphatidic acid (PA or 1,2-diacyl-sn-glycerol 3-phosphate) by esterifying an acyl-group to the sn-2 position of the glycerol backbone. PA is then transferred to the inner mitochondrial membrane to continue cardiolipin synthesis. Fourth, magnesium-dependent phosphatidate cytidylyltransferase catalyzes the conversion of PA into CDP-diacylglycerol. Fifth, CDP-diacylglycerol--glycerol-3-phosphate 3-phosphatidyltransferase synthesizes phosphatidylglycerophosphate (PGP). Sixth, phosphatidylglycerophosphatase and protein-tyrosine phosphatase dephosphorylates PGP to form phosphatidylglycerol (PG). Last, cardiolipin synthase catalyzes the synthesis of cardiolipin by transferring a phosphatidyl group from a second CDP-diacylglycerol to PG. It requires a divalent metal cation cofactor.

## Proteins
Glycerol-3-phosphate dehydrogenase [NAD(+)], cytoplasmic (GPD1, Q5EA88); Phosphatidate cytidylyltransferase 2 (CDS2, A0JNC1); Dihydroxyacetone phosphate acyltransferase (GNPAT, A4IF87); CDP-diacylglycerol--glycerol-3-phosphate 3-phosphatidyltransferase, mitochondrial (PGS1, Q2KJ28); CRLS1 protein (CRLS1, A5PJS7); Protein tyrosine phosphatase, mitochondrial 1 (PTPMT1, Q2NKZ7); 1-acyl-sn-glycerol-3-phosphate acyltransferase delta (AGPAT4, Q5E9R2)

## Metabolites
CDP-DG(22:5(4Z,7Z,10Z,13Z,16Z)/22:5(4Z,7Z,10Z,13Z,16Z)); CDP-DG(22:6(4Z,7Z,10Z,13Z,16Z,19Z)/20:4(5Z,8Z,11Z,14Z)); CL(22:5(4Z,7Z,10Z,13Z,16Z)/22:5(4Z,7Z,10Z,13Z,16Z)/22:6(4Z,7Z,10Z,13Z,16Z,19Z)/20:4(5Z,8Z,11Z,14Z)); Coenzyme A; Cytidine monophosphate; Cytidine triphosphate; Dihydroxyacetone phosphate; Glycerol 3-phosphate; Hydrogen Ion; LPA(22:5(4Z,7Z,10Z,13Z,16Z)/0:0); NAD; NADH; Osbondoyl-CoA; PA(22:5(4Z,7Z,10Z,13Z,16Z)/22:5(4Z,7Z,10Z,13Z,16Z)); PG(22:5(4Z,7Z,10Z,13Z,16Z)/22:5(4Z,7Z,10Z,13Z,16Z)); PGP(22:5(4Z,7Z,10Z,13Z,16Z)/22:5(4Z,7Z,10Z,13Z,16Z)); Phosphate; Pyrophosphate; Water

## Reactions
1. NADH + Dihydroxyacetone phosphate + Hydrogen Ion => NAD + Glycerol 3-phosphate; enzyme: Glycerol-3-phosphate dehydrogenase [NAD(+)], cytoplasmic (GPD1)
2. Osbondoyl-CoA + Glycerol 3-phosphate => Coenzyme A + LPA(22:5(4Z,7Z,10Z,13Z,16Z)/0:0); enzyme: Dihydroxyacetone phosphate acyltransferase (GNPAT)
3. Osbondoyl-CoA + LPA(22:5(4Z,7Z,10Z,13Z,16Z)/0:0) => Coenzyme A + PA(22:5(4Z,7Z,10Z,13Z,16Z)/22:5(4Z,7Z,10Z,13Z,16Z)); enzyme: 1-acyl-sn-glycerol-3-phosphate acyltransferase delta (AGPAT4)
4. Transport: PA(22:5(4Z,7Z,10Z,13Z,16Z)/22:5(4Z,7Z,10Z,13Z,16Z)) [Mitochondrial Outer Membrane] => PA(22:5(4Z,7Z,10Z,13Z,16Z)/22:5(4Z,7Z,10Z,13Z,16Z)) [Mitochondrial Inner Membrane]
5. Cytidine triphosphate + PA(22:5(4Z,7Z,10Z,13Z,16Z)/22:5(4Z,7Z,10Z,13Z,16Z)) => CDP-DG(22:5(4Z,7Z,10Z,13Z,16Z)/22:5(4Z,7Z,10Z,13Z,16Z)) + Pyrophosphate; enzyme: Phosphatidate cytidylyltransferase 2 (CDS2); EC 2.7.7.41
6. CDP-DG(22:5(4Z,7Z,10Z,13Z,16Z)/22:5(4Z,7Z,10Z,13Z,16Z)) + Glycerol 3-phosphate => Cytidine monophosphate + PGP(22:5(4Z,7Z,10Z,13Z,16Z)/22:5(4Z,7Z,10Z,13Z,16Z)); enzyme: CDP-diacylglycerol--glycerol-3-phosphate 3-phosphatidyltransferase, mitochondrial (PGS1); EC 2.7.8.5
7. Water + PGP(22:5(4Z,7Z,10Z,13Z,16Z)/22:5(4Z,7Z,10Z,13Z,16Z)) => Phosphate + PG(22:5(4Z,7Z,10Z,13Z,16Z)/22:5(4Z,7Z,10Z,13Z,16Z)); enzyme: Protein tyrosine phosphatase, mitochondrial 1 (PTPMT1)
8. CDP-DG(22:6(4Z,7Z,10Z,13Z,16Z,19Z)/20:4(5Z,8Z,11Z,14Z)) + PG(22:5(4Z,7Z,10Z,13Z,16Z)/22:5(4Z,7Z,10Z,13Z,16Z)) => Cytidine monophosphate + CL(22:5(4Z,7Z,10Z,13Z,16Z)/22:5(4Z,7Z,10Z,13Z,16Z)/22:6(4Z,7Z,10Z,13Z,16Z,19Z)/20:4(5Z,8Z,11Z,14Z)); enzyme: CRLS1 protein (CRLS1)

## Linked pathways
Glycolysis via Dihydroxyacetone phosphate